HOT1A3_RAST_annotation_nogap_model_SEED_model (wosnat/HOT1A3-model): Drug metabolism - other enzymes
Organism: an organism or community that the file does not name
4 reactions and 4 genes.
The model file names no subsystems; reactions are grouped by the subsystem or pathway that their identifiers have in BiGG, VMH, KEGG or MetaCyc, so a group may be only a fragment of its pathway.

- H2O + 6-Thioinosine-5'-triphosphate -> PPi + H+ + 6-Thioinosine 5'-monophosphate in the cytosol_0. inosine triphosphate pyrophosphatase (EC 3.6.1.19), encoded by ACZ81_RS18345.
- H2O + NAD + 6-Thioinosine 5'-monophosphate <-> NADH + H+ + 6-Thioxanthine 5'-monophosphate in the cytosol_0. 6-thioinosine 5'-monophosphate:NAD+ oxidoreductase (EC 1.1.1.205), encoded by ACZ81_RS13430.
- ATP + Floxuridine -> ADP + 5-Fluorodeoxyuridine monophosphate in the cytosol_0. ATP:5-fluorodeoxyuridine 5'-phosphotransferase (EC 2.7.1.21), encoded by ACZ81_RS06090.
- PRPP + 5-FU -> PPi + 5-Fluorouridine monophosphate in the cytosol_0. 5 fluorouridine monophosphate diphosphate phospho alpha D ribosyl transferase (EC 2.4.2.10), encoded by ACZ81_RS12265.

Genes: ACZ81_RS18345, ACZ81_RS13430, ACZ81_RS06090, ACZ81_RS12265